A KEGG organism pathway
Organism: Brevibacterium sp. JSBI002 (Prokaryotes > Bacteria > Actinomycetota > Brevibacterium)
Derived from the reference map by orthology, which does not show that the pathway is active here.
Only part of this genome's gene assignments is listed here.

## Reactions
  Glycerone phosphate => D-Glyceraldehyde 3-phosphate. D-Glyceraldehyde 3-phosphate <=> Glycerone phosphate (R01015, EC 5.3.1.1). Catalysed by triosephosphate isomerase (TIM): tpiA (LJ362_08845).

Name of this pathway: Inositol phosphate metabolism - Brevibacterium sp. JSBI002
KEGG pathway brej00562
Class: Metabolism > Carbohydrate metabolism
